filtered-Reactions.tbl (DriesClose/Validation-PaRMMoSaHN): D-galactose degradation I (Leloir pathway)
Organism: an organism or community that the file does not name
8 reactions and 4 genes.

1. UDPglucose 4-epimerase (rxn00214_c0), EC 5.1.3.2
   UDP-glucose <-> UDP-galactose  (cytosol)
   Genes: BCPNCO_07455 or BCPNCO_15130

2. UDP-N-acetyl-D-glucosamine 4-epimerase (rxn00295_c0), EC 5.1.3.7
   UDP-N-acetylglucosamine <-> UDP-N-acetyl-D-galactosamine  (cytosol)
   Genes: BCPNCO_07455 or BCPNCO_15130

3. alpha-D-Glucose 1-phosphate 1,6-phosphomutase (rxn00704_c0), EC 5.4.2.2, 2.7.5.1
   Glucose-1-phosphate <-> D-glucose-6-phosphate  (cytosol)
   Genes: BCPNCO_02660

4. D-Ribose 1,5-phosphomutase (rxn00778_c0), EC 5.4.2.7, 2.7.5.6
   Ribose 1-phosphate <-> ribose-5-phosphate  (cytosol)
   Genes: BCPNCO_02660 or BCPNCO_10615

5. dTDPglucose 4-epimerase (rxn02138_c0), EC 5.1.3.2
   dTDPglucose <-> dTDP-galactose  (cytosol)
   Genes: BCPNCO_07455 or BCPNCO_15130

6. alpha-D-Hexose 1-phosphate 1,6-phosphomutase (rxn02379_c0), EC 5.4.2.2, 2.7.5.1
   alpha-D-Hexose 1-phosphate <-> alpha-D-Hexose 6-phosphate  (cytosol)
   Genes: BCPNCO_02660

7. alpha-D-glucose 1,6-phosphomutase (rxn12204_c0), EC 5.4.2.2, 2.7.5.1
   Glucose-1-phosphate <-> beta-D-Glucose 6-phosphate  (cytosol)
   Genes: BCPNCO_02660

8. D-Ribose 1,5-phosphomutase (rxn15115_c0), EC 5.4.2.7, 2.7.5.6
   Ribose 1-phosphate <-> alpha-D-Ribose 5-phosphate  (cytosol)
   Genes: BCPNCO_02660 or BCPNCO_10615

Genes: BCPNCO_07455, BCPNCO_15130, BCPNCO_02660, BCPNCO_10615